1882754.0 (lanl/friendlyNets): Pyrimidine metabolism
Organism: Clostridium sp. DSM 4029
60 reactions and 34 genes.
The model file names no subsystems; reactions are grouped by the subsystem or pathway that their identifiers have in BiGG, VMH, KEGG or MetaCyc, so a group may be only a fragment of its pathway.

1. ATP:CMP phosphotransferase, EC 2.7.4.14, 2.7.4.25
   ATP + CMP + H+ <-> ADP + CDP  (cytosol)
   Genes: WP_268060821.1

2. 2'-Deoxycytidine diphosphate:oxidized-thioredoxin 2'-oxidoreductase, EC 1.17.4.1
   CDP + trdrd -> H2O + dCDP + trdox  (cytosol)
   Genes: WP_268062341.1 or WP_268062340.1

3. ATP:dCMP phosphotransferase, EC 2.7.4.14, 2.7.4.25
   dCMP + ATP + H+ <-> dCDP + ADP  (cytosol)
   Genes: WP_268060821.1

4. dCTP:cytidine 5'-phosphotransferase, EC 2.7.1.48
   dCTP + Cytidine <-> CMP + H+ + dCDP  (cytosol)
   Genes: WP_268061868.1 or WP_268061358.1

5. dCTP:uridine 5'-phosphotransferase, EC 2.7.1.48
   Uridine + dCTP <-> H+ + UMP + dCDP  (cytosol)
   Genes: WP_268061868.1 or WP_268061358.1

6. dATP:uridine 5'-phosphotransferase, EC 2.7.1.48
   dATP + Uridine <-> dADP + H+ + UMP  (cytosol)
   Genes: WP_268061868.1 or WP_268061358.1

7. Uridine 5'-monophosphate phosphohydrolase, EC 3.1.3.5
   H2O + UMP -> Phosphate + Uridine  (cytosol)
   Genes: WP_268061790.1 or WP_268061500.1 or WP_268059544.1 or WP_268062445.1

8. dTTP:uridine 5'-phosphotransferase, EC 2.7.1.48
   Uridine + TTP -> H+ + UMP + dTDP  (cytosol)
   Genes: WP_268061868.1 or WP_268061358.1

9. dGTP:uridine 5'-phosphotransferase, EC 2.7.1.48
   dGTP + Uridine <-> H+ + UMP + dGDP  (cytosol)
   Genes: WP_268061868.1 or WP_268061358.1

10. ATP:UMP phosphotransferase, EC 2.7.4.14, 2.7.4.22, 2.7.4.4
   ATP + H+ + UMP <-> ADP + UDP  (cytosol)
   Genes: WP_268060680.1

11. dUTP:uridine 5'-phosphotransferase, EC 2.7.1.48
   Uridine + dUTP <-> H+ + UMP + dUDP  (cytosol)
   Genes: WP_268061868.1 or WP_268061358.1

12. ITP:uridine 5'-phosphotransferase, EC 2.7.1.48
   ITP + Uridine <-> H+ + IDP + UMP  (cytosol)
   Genes: WP_268061868.1

13. ITP:cytidine 5'-phosphotransferase, EC 2.7.1.48
   ITP + Cytidine <-> IDP + CMP + H+  (cytosol)
   Genes: WP_268061868.1

14. dUTP:cytidine 5'-phosphotransferase, EC 2.7.1.48
   dUTP + Cytidine <-> dUDP + CMP + H+  (cytosol)
   Genes: WP_268061868.1 or WP_268061358.1

15. ATP:dUMP phosphotransferase, EC 2.7.4.4, 2.7.4.9
   ATP + H+ + dUMP <-> ADP + dUDP  (cytosol)
   Genes: WP_268063062.1

16. dGTP:cytidine 5'-phosphotransferase, EC 2.7.1.48
   dGTP + Cytidine <-> CMP + H+ + dGDP  (cytosol)
   Genes: WP_268061868.1 or WP_268061358.1

17. ATP:dTMP phosphotransferase, EC 2.7.4.12, 2.7.4.13, 2.7.4.9
   ATP + H+ + dTMP <-> ADP + dTDP  (cytosol)
   Genes: WP_268063062.1

18. ATP:dTDP phosphotransferase, EC 2.7.4.6
   ATP + dTDP -> ADP + TTP  (cytosol)

19. dTTP:cytidine 5'-phosphotransferase, EC 2.7.1.48
   TTP + Cytidine -> CMP + H+ + dTDP  (cytosol)
   Genes: WP_268061868.1 or WP_268061358.1

20. UTP:uridine 5'-phosphotransferase, EC 2.7.1.48
   UTP + Uridine -> UDP + H+ + UMP  (cytosol)
   Genes: WP_268061868.1 or WP_268061358.1

21. Uridine:phosphate alpha-D-ribosyltransferase, EC 2.4.2.2, 2.4.2.3
   Phosphate + Uridine <-> Uracil + Ribose 1-phosphate  (cytosol)
   Genes: WP_268062745.1

22. UMP:diphosphate phospho-alpha-D-ribosyltransferase, EC 2.4.2.9
   Uracil + PRPP -> PPi + H+ + UMP  (cytosol)
   Genes: WP_268062081.1 and WP_268061191.1

23. deoxyuridine:orthophosphate 2-deoxy-D-ribosyltransferase, EC 2.4.2.1, 2.4.2.23, 2.4.2.3
   Phosphate + Deoxyuridine <-> Uracil + deoxyribose-1-phosphate  (cytosol)
   Genes: WP_268062745.1 or WP_268062486.1 or WP_268062744.1

24. thymidine:phosphate deoxy-alpha-D-ribosyltransferase, EC 2.4.2.2, 2.4.2.4
   Thymidine + Phosphate <-> Thymine + deoxyribose-1-phosphate  (cytosol)
   Genes: WP_268062745.1

25. Cytidine:orthophosphate alpha-D-ribosyltransferase, EC 2.4.2.2
   Phosphate + Cytidine <-> Cytosine + Ribose 1-phosphate  (cytosol)
   Genes: WP_268062745.1

26. Cytosine aminohydrolase, EC 3.5.4.1
   Cytosine + H2O + H+ -> Uracil + NH3  (cytosol)
   Genes: WP_268062718.1

27. GTP:uridine 5'-phosphotransferase, EC 2.7.1.48
   GTP + Uridine -> GDP + H+ + UMP  (cytosol)
   Genes: WP_268061868.1

28. ATP:uridine 5'-phosphotransferase, EC 2.7.1.48
   ATP + Uridine -> ADP + H+ + UMP  (cytosol)
   Genes: WP_268061868.1

29. dATP:cytidine 5'-phosphotransferase, EC 2.7.1.48
   dATP + Cytidine <-> CMP + H+ + dADP  (cytosol)
   Genes: WP_268061868.1 or WP_268061358.1

30. NADPH:oxidized-thioredoxin oxidoreductase, EC 1.6.4.5, 1.8.1.9
   NADPH + H+ + trdox <-> NADP + trdrd  (cytosol)
   Genes: WP_268059777.1

31. 2'-Deoxyuridine 5'-triphosphate:oxydized-thioredoxin 2'-oxidoreductase, EC 1.17.4.2
   trdrd + CTP -> trdox + H2O + dCTP  (cytosol)
   Genes: WP_268061611.1

32. 2'-Deoxyuridine 5'-triphosphate:oxydized-thioredoxin 2'-oxidoreductase, EC 1.17.4.2
   UTP + trdrd -> H2O + dUTP + trdox  (cytosol)
   Genes: WP_268061611.1

33. dUTP nucleotidohydrolase, EC 3.6.1.19, 3.6.1.23
   H2O + dUTP -> PPi + 2 H+ + dUMP  (cytosol)
   Genes: WP_268062692.1

34. 2'-Deoxyuridine 5'-monophosphate phosphohydrolase, EC 3.1.3.5
   H2O + dUMP -> Phosphate + Deoxyuridine  (cytosol)
   Genes: WP_268061790.1 or WP_268061500.1 or WP_268059544.1 or WP_268062445.1

35. ATP:deoxyuridine 5'-phosphotransferase, EC 2.7.1.21
   Deoxyuridine + ATP -> ADP + H+ + dUMP  (cytosol)
   Genes: WP_268061182.1

36. 5,10-methylenetetrahydrofolate,NADPH:dUMP C-methyltransferase, EC 2.1.1.148
   5-10-Methylenetetrahydrofolate + dUMP + FADH2 -> FAD + H+ + Tetrahydrofolate + dTMP  (cytosol)

37. Thymidylate 5'-phosphohydrolase, EC 3.1.3.35, 3.1.3.5
   dTMP + H2O -> Phosphate + Thymidine  (cytosol)
   Genes: WP_268061790.1 or WP_268061500.1 or WP_268059544.1 or WP_268062445.1

38. ATP:thymidine 5'-phosphotransferase, EC 2.7.1.21
   ATP + Thymidine -> ADP + H+ + dTMP  (cytosol)
   Genes: WP_268061182.1

39. 2'-Deoxyuridine 5'-diphosphate:oxidized-thioredoxin 2'-oxidoreductase, EC 1.17.4.1
   UDP + trdrd -> H2O + dUDP + trdox  (cytosol)
   Genes: WP_268062341.1 or WP_268062340.1

40. ATP:CDP phosphotransferase, EC 2.7.4.6
   ATP + CDP -> ADP + CTP  (cytosol)

41. CTP diphosphohydrolase (diphosphate-forming), EC 3.6.1.-, 3.6.1.65, 3.6.1.8
   H2O + CTP -> PPi + CMP + 2 H+  (cytosol)
   Genes: WP_268062769.1

42. 2'-Deoxycytidine 5'-monophosphate phosphohydrolase, EC 3.1.3.-, 3.1.3.5
   H2O + dCMP -> Deoxycytidine + Phosphate  (cytosol)
   Genes: WP_268061790.1 or WP_268061500.1 or WP_268059544.1 or WP_268062445.1

43. Deoxycytidine aminohydrolase, EC 3.5.4.14, 3.5.4.5
   H2O + H+ + Deoxycytidine -> NH3 + Deoxyuridine  (cytosol)
   Genes: WP_268062129.1

44. dCMP aminohydrolase, EC 3.5.4.12
   H2O + H+ + dCMP -> dUMP + NH3  (cytosol)
   Genes: WP_268061192.1

45. (S)-Dihydroorotate amidohydrolase, EC 3.5.2.3
   S-Dihydroorotate + H2O <-> N-Carbamoyl-L-aspartate + H+  (cytosol)
   Genes: WP_268059421.1

46. Cytidine-5'-monophosphate phosphohydrolase, EC 3.1.3.5, 3.1.3.91
   H2O + CMP -> Phosphate + Cytidine  (cytosol)
   Genes: WP_268061790.1 or WP_268061500.1 or WP_268059544.1 or WP_268062445.1

47. GTP:cytidine 5'-phosphotransferase, EC 2.7.1.-, 2.7.1.48
   GTP + Cytidine -> GDP + CMP + H+  (cytosol)
   Genes: WP_268061868.1

48. ATP:cytidine 5'-phosphotransferase, EC 2.7.1.-, 2.7.1.213, 2.7.1.48
   ATP + Cytidine -> ADP + CMP + H+  (cytosol)
   Genes: WP_268061868.1

49. UTP:cytidine 5'-phosphotransferase, EC 2.7.1.48
   UTP + Cytidine -> UDP + CMP + H+  (cytosol)
   Genes: WP_268061868.1

50. Cytidine aminohydrolase, EC 3.5.4.5
   H2O + H+ + Cytidine -> NH3 + Uridine  (cytosol)
   Genes: WP_268062129.1

51. 5-Methylcytosine aminohydrolase, EC 3.5.4.1
   5-Methylcytosine + H2O + H+ -> NH3 + Thymine  (cytosol)
   Genes: WP_268062718.1

52. hydrogen-carbonate:L-glutamine amido-ligase (ADP-forming, carbamate-phosphorylating), EC 6.3.5.5
   H2O + 2 ATP + L-Glutamine + H2CO3 -> 2 ADP + Phosphate + L-Glutamate + 2 H+ + Carbamoylphosphate  (cytosol)
   Genes: WP_268059429.1 and WP_268059428.1

53. Carbamoyl-phosphate:L-aspartate carbamoyltransferase, EC 2.1.3.2
   L-Aspartate + Carbamoylphosphate -> Phosphate + H+ + N-Carbamoyl-L-aspartate  (cytosol)
   Genes: WP_268059420.1 or WP_268059419.1

54. (S)-dihydroorotate:NAD+ oxidoreductase, EC 1.3.1.14, 1.3.3.2
   NAD + S-Dihydroorotate <-> NADH + H+ + Orotate  (cytosol)
   Genes: WP_268059424.1 or WP_268059423.1

55. Orotidine-5'-phosphate:diphosphate phospho-alpha-D-ribosyl-transferase, EC 2.4.2.10
   Orotate + PRPP -> PPi + H+ + Orotidylic acid  (cytosol)
   Genes: WP_268059425.1

56. orotidine-5'-phosphate carboxy-lyase (UMP-forming), EC 4.1.1.23
   Orotidylic acid + H+ -> UMP + CO2  (cytosol)
   Genes: WP_268059422.1

57. ATP:UDP phosphotransferase, EC 2.7.4.6
   ATP + UDP -> ADP + UTP  (cytosol)

58. Uridine triphosphate pyrophosphohydrolase, EC 3.6.1.19, 3.6.1.8
   H2O + UTP -> PPi + 2 H+ + UMP  (cytosol)
   Genes: WP_268062769.1

59. UTP:L-glutamine amido-ligase (ADP-forming), EC 6.3.4.2
   H2O + ATP + L-Glutamine + UTP -> ADP + Phosphate + L-Glutamate + CTP + 2 H+  (cytosol)
   Genes: WP_268061178.1

60. UTP:ammonia ligase(ADP-forming), EC 6.3.4.2
   ATP + NH3 + UTP -> ADP + Phosphate + CTP + 2 H+  (cytosol)
   Genes: WP_268061178.1